A KEGG organism pathway
Organism: Neorhizobium sp. NCHU2750 (Prokaryotes > Bacteria > Alphaproteobacteria > Neorhizobium)
Genes are placed on KEGG's reference pathway by orthology. The organism may not use every step.

## Reactions
L-Tyrosine <=> 3-(4-Hydroxyphenyl)pyruvate. L-Tyrosine + 2-Oxoglutarate <=> 3-(4-Hydroxyphenyl)pyruvate + L-Glutamate (R00734, EC 2.6.1.1, 2.6.1.9). Catalysed by aspartate aminotransferase: aatA (NCHU2750_43690), aatA (NCHU2750_22600), NCHU2750_47130; histidinol-phosphate aminotransferase: hisC (NCHU2750_08970), hisC (NCHU2750_33530), hisC (NCHU2750_44000).
Prephenate => 3-(4-Hydroxyphenyl)pyruvate. Prephenate + NAD+ <=> 3-(4-Hydroxyphenyl)pyruvate + CO2 + NADH + H+ (R01728, EC 1.3.1.12). Catalysed by cyclohexadieny/prephenate dehydrogenase: tyrC (NCHU2750_33520).

The pathway described above: Novobiocin biosynthesis - Neorhizobium sp. NCHU2750
KEGG pathway nen00401
Class: Metabolism > Biosynthesis of other secondary metabolites
